# Glycolysis / Gluconeogenesis - Saccharolobus islandicus HVE10/4
KEGG pathway sih00010
Organism: Saccharolobus islandicus HVE10/4 (Prokaryotes > Archaea > Thermoproteota > Saccharolobus)
Genes are placed on KEGG's reference pathway by orthology. The organism may not use every step.
Class: Metabolism > Carbohydrate metabolism

Glycolysis is the process of converting glucose into pyruvate and generating small amounts of ATP (energy) and NADH (reducing power). It is a central pathway that produces important precursor metabolites: six-carbon compounds of glucose-6P and fructose-6P and three-carbon compounds of glycerone-P, glyceraldehyde-3P, glycerate-3P, phosphoenolpyruvate, and pyruvate. Acetyl-CoA, another important precursor metabolite, is produced by oxidative decarboxylation of pyruvate. When the enzyme genes of this pathway are examined in completely sequenced genomes, the reaction steps of three-carbon compounds from glycerone-P to pyruvate form a conserved core module, which is found in almost all organisms and which sometimes contains operon structures in bacterial genomes. Gluconeogenesis is a synthesis pathway of glucose from noncarbohydrate precursors. It is essentially a reversal of glycolysis with minor variations of alternative paths.

Gluconeogenesis, oxaloacetate => fructose-6P (module M00003, complete in this genome)
1) Oxaloacetate => Phosphoenolpyruvate. GTP + Oxaloacetate <=> GDP + Phosphoenolpyruvate + CO2 (R00431, EC 4.1.1.32). Catalysed by phosphoenolpyruvate carboxykinase (GTP): SiH_0993. Alternatively: ITP + Oxaloacetate <=> IDP + Phosphoenolpyruvate + CO2 (R00726, EC 4.1.1.32). Catalysed by phosphoenolpyruvate carboxykinase (GTP): SiH_0993.
2) Phosphoenolpyruvate <=> 2-Phospho-D-glycerate. 2-Phospho-D-glycerate <=> Phosphoenolpyruvate + H2O (R00658, EC 4.2.1.11). Catalysed by enolase 1/2/3: SiH_1253.
3) 2-Phospho-D-glycerate <=> 3-Phospho-D-glycerate (R01518, EC 5.4.2.11, 5.4.2.12). Catalysed by 2,3-bisphosphoglycerate-dependent phosphoglycerate mutase: SiH_0053; 2,3-bisphosphoglycerate-independent phosphoglycerate mutase: SiH_1662.
4) 3-Phospho-D-glycerate <=> 3-Phospho-D-glyceroyl phosphate. ATP + 3-Phospho-D-glycerate <=> ADP + 3-Phospho-D-glyceroyl phosphate (R01512, EC 2.7.2.3). Catalysed by phosphoglycerate kinase: SiH_1547.
5) 3-Phospho-D-glyceroyl phosphate <=> D-Glyceraldehyde 3-phosphate. D-Glyceraldehyde 3-phosphate + Orthophosphate + NAD+ <=> 3-Phospho-D-glyceroyl phosphate + NADH + H+ (R01061, EC 1.2.1.59). Catalysed by glyceraldehyde-3-phosphate dehydrogenase (NAD(P)+) (phosphorylating): SiH_1548. Alternatively: D-Glyceraldehyde 3-phosphate + Orthophosphate + NADP+ <=> 3-Phospho-D-glyceroyl phosphate + NADPH + H+ (R01063, EC 1.2.1.59). Catalysed by glyceraldehyde-3-phosphate dehydrogenase (NAD(P)+) (phosphorylating): SiH_1548.
6) D-Glyceraldehyde 3-phosphate <=> Glycerone phosphate (R01015, EC 5.3.1.1). Catalysed by triosephosphate isomerase (TIM): SiH_2678.
7) Glycerone phosphate + D-Glyceraldehyde 3-phosphate <=> D-Fructose 1,6-bisphosphate. D-Fructose 1,6-bisphosphate <=> Glycerone phosphate + D-Glyceraldehyde 3-phosphate (R01068, EC 4.1.2.13). Catalysed by fructose 1,6-bisphosphate aldolase/phosphatase: SiH_1791; fructose-bisphosphate aldolase, class I: SiH_2084.
8) D-Fructose 1,6-bisphosphate => D-Fructose 6-phosphate. D-Fructose 1,6-bisphosphate + H2O <=> D-Fructose 6-phosphate + Orthophosphate (R00762, EC 3.1.3.11). Catalysed by fructose 1,6-bisphosphate aldolase/phosphatase: SiH_1791.

Pyruvate oxidation, pyruvate => acetyl-CoA (module M00307, complete in this genome)
1) Pyruvate + Thiamin diphosphate => 2-(alpha-Hydroxyethyl)thiamine diphosphate. Reaction R00014. No gene is listed for this step.
2) 2-(alpha-Hydroxyethyl)thiamine diphosphate + Enzyme N6-(lipoyl)lysine => [Dihydrolipoyllysine-residue acetyltransferase] S-acetyldihydrolipoyllysine + Thiamin diphosphate. Reaction R03270. No gene is listed for this step.
3) [Dihydrolipoyllysine-residue acetyltransferase] S-acetyldihydrolipoyllysine <=> Acetyl-CoA + Enzyme N6-(dihydrolipoyl)lysine. Acetyl-CoA + Enzyme N6-(dihydrolipoyl)lysine <=> CoA + [Dihydrolipoyllysine-residue acetyltransferase] S-acetyldihydrolipoyllysine (R02569, EC 2.3.1.12). Catalysed by pyruvate dehydrogenase E2 component (dihydrolipoyllysine-residue acetyltransferase): SiH_0582.
- Alternative to steps 1-3: Pyruvate => Acetyl-CoA. Pyruvate + CoA + NAD+ <=> Acetyl-CoA + CO2 + NADH + H+ (R00209, EC 1.2.1.104). Catalysed by dihydrolipoyl dehydrogenase: SiH_0586, SiH_1066, SiH_2703; pyruvate dehydrogenase E2 component (dihydrolipoyllysine-residue acetyltransferase): SiH_0582. Alternatively: 2 Reduced ferredoxin + Acetyl-CoA + CO2 + 2 H+ <=> 2 Oxidized ferredoxin + Pyruvate + CoA (R01196, EC 1.2.7.1, 1.2.7.11). Catalysed by pyruvate ferredoxin oxidoreductase alpha subunit: SiH_0346, SiH_2505; pyruvate ferredoxin oxidoreductase beta subunit: SiH_0372, SiH_0345, SiH_2506; pyruvate ferredoxin oxidoreductase delta subunit: SiH_2504, SiH_0347, SiH_0374; pyruvate ferredoxin oxidoreductase gamma subunit: SiH_0375, SiH_2503; 2-oxoglutarate/2-oxoacid ferredoxin oxidoreductase subunit alpha: SiH_2425; 2-oxoglutarate/2-oxoacid ferredoxin oxidoreductase subunit beta: SiH_2424.
4) Enzyme N6-(dihydrolipoyl)lysine <=> Enzyme N6-(lipoyl)lysine. Enzyme N6-(dihydrolipoyl)lysine + NAD+ <=> Enzyme N6-(lipoyl)lysine + NADH + H+ (R07618, EC 1.8.1.4). Catalysed by dihydrolipoyl dehydrogenase: SiH_0586, SiH_1066, SiH_2703.

Glycolysis (Embden-Meyerhof pathway), glucose => pyruvate (module M00001, partly present)
1) alpha-D-Glucose => alpha-D-Glucose 6-phosphate. Reaction R01786 or R02189 or R09085. No gene is listed for this step.
2) alpha-D-Glucose 6-phosphate <=> D-Fructose 6-phosphate (R13199, EC 5.3.1.9). Catalysed by glucose/mannose-6-phosphate isomerase: SiH_0093.
3) D-Fructose 6-phosphate => D-Fructose 1,6-bisphosphate. Reaction R00756 or R05805. No gene is listed for this step.
4) D-Fructose 1,6-bisphosphate <=> Glycerone phosphate + D-Glyceraldehyde 3-phosphate. Reaction R01068 (SiH_1791, SiH_2084), as in step 7 of module M00003.
5) Glycerone phosphate <=> D-Glyceraldehyde 3-phosphate. Reaction R01015 (SiH_2678), as in step 6 of module M00003.
6) D-Glyceraldehyde 3-phosphate <=> 3-Phospho-D-glyceroyl phosphate. Reaction R01061 (SiH_1548), as in step 5 of module M00003. Alternatively: Reaction R01063 (SiH_1548), as in step 5 of module M00003.
7) 3-Phospho-D-glyceroyl phosphate <=> 3-Phospho-D-glycerate. Reaction R01512 (SiH_1547), as in step 4 of module M00003.
8) 3-Phospho-D-glycerate <=> 2-Phospho-D-glycerate. Reaction R01518 (SiH_0053, SiH_1662), as in step 3 of module M00003.
9) 2-Phospho-D-glycerate <=> Phosphoenolpyruvate. Reaction R00658 (SiH_1253), as in step 2 of module M00003.
10) Phosphoenolpyruvate => Pyruvate. ATP + Pyruvate <=> ADP + Phosphoenolpyruvate (R00200, EC 2.7.1.40). Catalysed by pyruvate kinase: SiH_1187.

Further reactions
- alpha-D-Glucose <=> beta-D-Glucose (R01602, EC 5.1.3.3). Catalysed by aldose 1-epimerase: SiH_2514.
- alpha-D-Glucose 6-phosphate <=> beta-D-Glucose 6-phosphate (R02739, EC 5.3.1.9). Catalysed by glucose/mannose-6-phosphate isomerase: SiH_0093.
- alpha-D-Glucose 6-phosphate <=> beta-D-Fructose 6-phosphate (R02740, EC 5.3.1.9). Catalysed by glucose/mannose-6-phosphate isomerase: SiH_0093.
- D-Glyceraldehyde 3-phosphate => 3-Phospho-D-glycerate. D-Glyceraldehyde 3-phosphate + NADP+ + H2O <=> 3-Phospho-D-glycerate + NADPH + H+ (R01058, EC 1.2.1.90). Catalysed by glyceraldehyde-3-phosphate dehydrogenase [NAD(P)+]: SiH_2110.
- D-Glyceraldehyde 3-phosphate => 3-Phospho-D-glycerate. D-Glyceraldehyde 3-phosphate + NAD+ + H2O <=> 3-Phospho-D-glycerate + NADH + H+ (R10860, EC 1.2.1.90). Catalysed by glyceraldehyde-3-phosphate dehydrogenase [NAD(P)+]: SiH_2110.
- Pyruvate <=> Phosphoenolpyruvate. ATP + Pyruvate + H2O <=> AMP + Phosphoenolpyruvate + Orthophosphate (R00199, EC 2.7.9.2). Catalysed by pyruvate, water dikinase: SiH_1281.
- Acetyl-CoA => Acetate. ATP + Acetate + CoA <=> ADP + Acetyl-CoA + Orthophosphate (R00229, EC 6.2.1.13). Catalysed by acetate---CoA ligase (ADP-forming): SiH_0681.
- Acetate => Acetyl-CoA. ATP + Acetate + CoA <=> AMP + Diphosphate + Acetyl-CoA (R00235, EC 6.2.1.1). Catalysed by acetyl-CoA synthetase: SiH_0033, SiH_0576, SiH_0727, SiH_0496, SiH_2388, SiH_0614, SiH_0624, SiH_0646.
- Ethanol <=> Acetaldehyde. Ethanol + NAD+ <=> Acetaldehyde + NADH + H+ (R00754, EC 1.1.1.1). Catalysed by alcohol dehydrogenase, propanol-preferring: SiH_0730, SiH_0994, SiH_0298.
- D-Glucose 1-phosphate <=> alpha-D-Glucose 6-phosphate (R00959, EC 5.4.2.2). Catalysed by phosphomannomutase / phosphoglucomutase: SiH_1872.

Modules complete in this genome
- Glycolysis, core module involving three-carbon compounds (M00002)
- Gluconeogenesis, oxaloacetate => fructose-6P (M00003)
- Pyruvate oxidation, pyruvate => acetyl-CoA (M00307)
